bin_002 (David-Lee86/min-com-choc): guanosine ribonucleotides de novo biosynthesis
Organism: an organism or community that the file does not name
4 reactions and 6 genes.

reaction | equation | compartment | EC | gene rule | PMID
IMP:NAD+ oxidoreductase | IMP + H2O + NAD+ <=> XMP + NADH + H+ | cytosol | - | bin_002_contig22_66352_67494_+ | -
Xanthosine-5'-phosphate:L-glutamine amido-ligase (AMP-forming) | XMP + H2O + L-glutamine + ATP => 2 H+ + L-glutamate + GMP + diphosphate + AMP | cytosol | - | (bin_002_contig12_296694_296954_+) or (bin_002_contig12_295399_296802_+) | -
ATP:(d)GMP phosphotransferase | ATP + GMP <=> ADP + GDP | cytosol | - | (bin_002_contig12_257496_258077_+) or (bin_002_contig18_180757_181377_-) | -
ATP:nucleoside-diphosphate phosphatransferase | ATP + GDP => ADP + GTP | cytosol | - | bin_002_contig13_261949_262371_+ | -

Genes: bin_002_contig22_66352_67494_+, bin_002_contig12_296694_296954_+, bin_002_contig12_295399_296802_+, bin_002_contig13_261949_262371_+, bin_002_contig12_257496_258077_+, bin_002_contig18_180757_181377_-